# Taurine and hypotaurine metabolism - Paenibacillus polymyxa M1
KEGG pathway ppo00430
Organism: Paenibacillus polymyxa M1 (Prokaryotes > Bacteria > Bacilli > Paenibacillus)
Genes are placed on KEGG's reference pathway by orthology. The organism may not use every step.
Class: Metabolism > Metabolism of other amino acids

[Phosphate acetyltransferase-acetate kinase pathway, acetyl-CoA => acetate (module M00579, complete in this genome)]
(1) Acetyl-CoA <=> Acetyl phosphate. Acetyl-CoA + Orthophosphate <=> CoA + Acetyl phosphate (R00230, EC 2.3.1.8). Catalysed by putative phosphotransacetylase: 2242 (PPM_1969).
(2) Acetyl phosphate <=> Acetate. ATP + Acetate <=> ADP + Acetyl phosphate (R00315, EC 2.7.2.1). Catalysed by acetate kinase: ackA (PPM_2891).

[Further reactions]
L-Cysteate => Taurine. L-Cysteate <=> Taurine + CO2 (R01682, EC 4.1.1.15). Catalysed by glutamate decarboxylase: shmt1 (PPM_p0044).
L-Alanine <=> Pyruvate. L-Alanine + NAD+ + H2O <=> Pyruvate + Ammonia + NADH + H+ (R00396, EC 1.4.1.1). Catalysed by alanine dehydrogenase: ald (PPM_0993).
3-Sulfino-L-alanine => Hypotaurine. 3-Sulfino-L-alanine <=> Hypotaurine + CO2 (R02466, EC 4.1.1.15). Catalysed by glutamate decarboxylase: shmt1.

[Modules complete in this genome]
Phosphate acetyltransferase-acetate kinase pathway, acetyl-CoA => acetate (M00579)
